Organism: Bos taurus
Category: Metabolic

Description:
A triglyceride (TG, triacylglycerol, TAG, or triacylglyceride) is an ester derived from glycerol and three fatty acids. Triglycerides are the main constituents of body fat in humans and other animals, as well as vegetable fat. They are also present in the blood to enable the bidirectional transference of adipose fat and blood glucose from the liver, and are a major component of human skin oils (Wikipedia). De novo biosynthesis of triglycerides is also known as the phosphatidic acid pathway, and it is mainly associated with the liver and adipose tissue. All membrane-localized enzymes are coloured dark green in the image. First, dihydroxyacetone phosphate (or glycerone phosphate) from glycolysis is used by the cytosolic enzyme glycerol-3-phosphate dehydrogenase [NAD(+)] to synthesize sn-glycerol 3-phosphate. Second, the mitochondrial outer membrane enzyme glycerol-3-phosphate acyltransferase esterifies an acyl-group to the sn-1 position of sn-glycerol 3-phosphate to form 1-acyl-sn-glycerol 3-phosphate (lysophosphatidic acid or LPA). The next three steps are localized to the endoplasmic reticulum membrane. The enzyme 1-acyl-sn-glycerol-3-phosphate acyltransferase converts LPA into phosphatidic acid (1,2-diacyl-sn-glycerol 3-phosphate) by esterifying an acyl-group to the sn-2 position of the glycerol backbone. Next, magnesium-dependent phosphatidate phosphatase catalyzes the conversion of phosphatidic acid into diacylglycerol. Last, the enzyme diacylglycerol O-acyltransferase synthesizes triacylglycerol from diacylglycerol and a fatty acyl-CoA.

Reactions and transport:
1. NADH + Dihydroxyacetone phosphate + Hydrogen Ion => NAD + Glycerol 3-phosphate; enzyme: Glycerol-3-phosphate dehydrogenase [NAD(+)], cytoplasmic (GPD1)
2. Stearoyl-CoA + Glycerol 3-phosphate => Coenzyme A + LPA(18:0/0:0); enzyme: Dihydroxyacetone phosphate acyltransferase (GNPAT)
3. Transport: LPA(18:0/0:0) [Mitochondrial Outer Membrane] => LPA(18:0/0:0) [Endoplasmic Reticulum Membrane]
4. Stearoyl-CoA + LPA(18:0/0:0) => Coenzyme A + PA(18:0/18:0); enzyme: 1-acyl-sn-glycerol-3-phosphate acyltransferase alpha (AGPAT1)
5. Water + PA(18:0/18:0) => DG(18:0/18:0/0:0) + Phosphate; enzyme: Lipin 1 (LPIN1)
6. DG(18:0/18:0/0:0) + Eicosadienoyl-CoA => Coenzyme A + TG(18:0/18:0/20:2(11Z,14Z)); enzyme: Diacylglycerol O-acyltransferase 1 (DGAT1)

Linked pathways:
Glycolysis via Dihydroxyacetone phosphate

Proteins:
Glycerol-3-phosphate dehydrogenase [NAD(+)], cytoplasmic (GPD1, Q5EA88); Dihydroxyacetone phosphate acyltransferase (GNPAT, A4IF87); Lipin 1 (LPIN1, E1BPE8); Diacylglycerol O-acyltransferase 1 (DGAT1, Q8MK44); 1-acyl-sn-glycerol-3-phosphate acyltransferase alpha (AGPAT1, Q95JH2)

Metabolites:
Coenzyme A; DG(18:0/18:0/0:0); Dihydroxyacetone phosphate; Eicosadienoyl-CoA; Glycerol 3-phosphate; Hydrogen Ion; LPA(18:0/0:0); NAD; NADH; PA(18:0/18:0); Phosphate; Stearoyl-CoA; TG(18:0/18:0/20:2(11Z,14Z)); Water

Pathway: De Novo Triacylglycerol Biosynthesis TG(18:0/18:0/20:2(11Z,14Z)) (SMP0074556, PW075572)